A KEGG organism pathway
Organism: Streptomyces malaysiensis subsp. malaysiensis CGMCC0516 (Prokaryotes > Bacteria > Actinomycetota > Streptomyces)
Projected from a reference pathway through KEGG orthologs, so not all of it need apply to this organism.
Only part of this genome's gene assignments is listed here.

Reactions:
Homogentisate => 4-Maleylacetoacetate. Homogentisate + Oxygen <=> 4-Maleylacetoacetate (R02519, EC 1.13.11.5). Catalysed by homogentisate 1,2-dioxygenase: BV401_11640.
4-Fumarylacetoacetate => Fumarate + Acetoacetate. Acetoacetate + Fumarate <=> 4-Fumarylacetoacetate + H2O (R01364, EC 3.7.1.2). Catalysed by fumarylacetoacetase: BV401_25725.
Acrylic acid => Propenoyl-CoA. Acetyl-CoA + Acrylic acid <=> Acetate + Propenoyl-CoA (R05509, EC 2.8.3.12). Catalysed by glutaconate CoA-transferase, subunit A: BV401_15920; glutaconate CoA-transferase, subunit B: BV401_15925.
Acrylonitrile => Acrylamide. Acrylamide <=> Acrylonitrile + H2O (R05379, EC 4.2.1.84). Catalysed by nitrile hydratase subunit alpha: BV401_03655; nitrile hydratase subunit beta: BV401_03660.
Acrylamide => Acrylic acid. Acrylic acid + Ammonia <=> Acrylamide + H2O (R05551, EC 3.5.1.4). Catalysed by amidase: BV401_02250, BV401_09300, BV401_19940, BV401_22140, BV401_28645.
2-Hydroxy-6-oxoocta-2,4,7-trienoate => Acrylic acid + 2-Hydroxy-2,4-pentadienoate. 2-Hydroxy-6-oxoocta-2,4,7-trienoate + H2O <=> 2-Hydroxy-2,4-pentadienoate + Acrylic acid (R05362, EC 3.7.1.9). Catalysed by 2-hydroxymuconate-semialdehyde hydrolase: BV401_09860.
Phenylacetaldehyde => Phenylacetic acid. Phenylacetaldehyde + NAD+ + H2O <=> Phenylacetic acid + NADH + H+ (R02536, EC 1.2.1.39). Catalysed by phenylacetaldehyde dehydrogenase: BV401_26590.
Phenylacetonitrile => 2-Phenylacetamide. Phenylacetonitrile + H2O <=> 2-Phenylacetamide (R07854, EC 4.2.1.84). Catalysed by nitrile hydratase subunit alpha: BV401_03655; nitrile hydratase subunit beta: BV401_03660.
2-Phenylacetamide => Phenylacetic acid. 2-Phenylacetamide + H2O <=> Phenylacetic acid + Ammonia (R02540, EC 3.5.1.4). Catalysed by amidase: BV401_02250, BV401_09300, BV401_19940, BV401_22140, BV401_28645.

The pathway described above: Styrene degradation - Streptomyces malaysiensis subsp. malaysiensis CGMCC0516
KEGG pathway sauo00643
Class: Metabolism > Xenobiotics biodegradation and metabolism
